One subsystem of Path2Models BMID000000141658, a genome-scale metabolic model of Pseudomonas fulva (strain 12-X): 30 reactions and 59 genes.
The model assigns no subsystems; reactions are grouped by the KEGG pathway of their KEGG reaction, so a group may be only a fragment of its pathway. Arrows are two-way because the pipeline did not curate directions.

reaction | equation | compartment | EC | gene rule | PMID
D-fructose-1,6-bisphosphate D-glyceraldehyde-3-phosphate-lyase (glycerone-phosphate-forming) | D-fructofuranose 1,6-bisphosphate(4-) ⇌ D-glyceraldehyde 3-phosphate + glycerone phosphate | intracellular | 4.1.2.13 | Psefu_0349 or MetaCyc_GHQV_355_MONOMER | -
D-Fructose-1,6-bisphosphate 1-phosphohydrolase | H2O + D-fructofuranose 1,6-bisphosphate(4-) ⇌ beta-D-fructofuranose 6-phosphate(2-) + phosphate | intracellular | 3.1.3.11 | Psefu_3877 or MetaCyc_GHQV_3954_MONOMER | -
ATP:D-fructose-6-phosphate 1-phosphotransferase | H(+) + D-fructofuranose 1,6-bisphosphate(4-) + ADP ⇌ ATP + beta-D-fructofuranose 6-phosphate(2-) | intracellular | 2.7.1.11 | Psefu_3877 or MetaCyc_GHQV_615_MONOMER | -
3-Phosphoserine:2-oxoglutarate aminotransferase | 2-oxoglutarate + O-phospho-L-serine ⇌ 3-phospho-hydroxypyruvate + L-glutamate | intracellular | 2.6.1.52 | Psefu_2017 or MetaCyc_GHQV_2047_MONOMER | -
3-Phospho-D-glycerate:NAD+ 2-oxidoreductase | H(+) + NADH(2-) + 3-phospho-hydroxypyruvate ⇌ 3-phospho-D-glycerate + NAD(+) | intracellular | 1.1.1.95 | Psefu_1698 or Psefu_4293 or MetaCyc_GHQV_1728_MONOMER or MetaCyc_GHQV_4373_MONOMER | -
2-Phospho-D-glycerate 2,3-phosphomutase | 3-phospho-D-glycerate ⇌ 2-phospho-D-glycerate | intracellular | 5.4.2.1, 5.4.2.4 | Psefu_3906 or MetaCyc_GHQV_2304_MONOMER or MetaCyc_GHQV_2721_MONOMER or MetaCyc_GHQV_3983_MONOMER | -
2-phospho-D-glycerate hydro-lyase (phosphoenolpyruvate-forming) | H2O + phosphoenolpyruvate ⇌ 2-phospho-D-glycerate | intracellular | 4.2.1.11 | Psefu_3412 or MetaCyc_GHQV_3482_MONOMER | -
ATP:(R)-glycerate 2-phosphotransferase | H(+) + 2-phospho-D-glycerate + ADP ⇌ D-glycerate + ATP | intracellular | 2.7.1.165, 2.7.1.31 | MetaCyc_GHQV_3404_MONOMER | -
D-Glycerate:NAD+ 2-oxidoreductase | H(+) + NADH(2-) + 3-hydroxypyruvate ⇌ D-glycerate + NAD(+) | intracellular | 1.1.1.26, 1.1.1.29, 1.1.1.79, 1.1.1.81 | Psefu_1097 or MetaCyc_GHQV_3457_MONOMER | -
Formaldehyde:NAD+ oxidoreductase | H2O + formaldehyde + NAD(+) ⇌ 2 H(+) + NADH(2-) + formate | intracellular | 1.2.1.22, 1.2.1.24, 1.2.1.3, 1.2.1.32, 1.2.1.46, 1.5.1.12 | Psefu_4223 or MetaCyc_GHQV_4303_MONOMER | -
S-Formylglutathione hydrolase | H2O + S-formylglutathionate(1-) ⇌ H(+) + formate + glutathione | intracellular | 3.1.2.12 | Psefu_3406 or MetaCyc_GHQV_3476_MONOMER | -
Formate:NAD+ oxidoreductase | formate + NAD(+) ⇌ NADH(2-) + CO(2) | intracellular | 1.2.1.2 | MetaCyc_GHQV_1640_MONOMER | -
phosphate:oxaloacetate carboxy-lyase (adding phosphate;phosphoenolpyruvate-forming) | H(+) + oxaloacetate + phosphate ⇌ CO(2) + H2O + phosphoenolpyruvate | intracellular | 4.1.1.31 | Psefu_1165 or Psefu_4025 | -
pyruvate:ferredoxin 2-oxidoreductase (CoA-acetylating) | H(+) + CO(2) + reduced ferredoxin + acetyl-CoA(4-) ⇌ CoA + oxidized ferredoxin + pyruvate | intracellular | 1.2.7.-, 1.2.7.1 | Psefu_2491 or Psefu_4193 or Psefu_4194 or MetaCyc_GHQV_3176_MONOMER | -
ATP:pyruvate,water phosphotransferase | H2O + pyruvate + ATP ⇌ 2 H(+) + AMP + phosphoenolpyruvate + phosphate | intracellular | 2.7.9.2 | Psefu_2535 or Psefu_1318 or MetaCyc_GHQV_2572_MONOMER | -
S-(hydroxymethyl)glutathione dehydrogenase | H(+) + NADH(2-) + S-formylglutathionate(1-) ⇌ S-(hydroxymethyl)glutathione(1-) + NAD(+) | intracellular | 1.-.-.-, 1.1.1.284 | Psefu_3407 | -
S-(hydroxymethyl)glutathione synthase | formaldehyde + glutathione ⇌ S-(hydroxymethyl)glutathione(1-) | intracellular | 4.4.1.22 | - | -
methanol:NAD+ oxidoreductase | H(+) + NADH(2-) + formaldehyde ⇌ methanol + NAD(+) | intracellular | 1.1.1.244 | Psefu_0667 or Psefu_2740 or Psefu_2823 | -
Methanol:oxygen oxidereductase | hydrogen peroxide + formaldehyde ⇌ methanol + dioxygen | intracellular | 1.1.3.13 | Psefu_0667 or Psefu_2740 or Psefu_2823 | -
methanol:ferricytochrome-c oxidoreductase | 2 H(+) + 2 ferrocytochrome c + formaldehyde ⇌ methanol + 2 ferricytochrome c | intracellular | 1.1.2.7 | Psefu_0667 or Psefu_2740 or Psefu_2823 | -
(S)-malate:NAD+ oxidoreductase | H(+) + NADH(2-) + oxaloacetate ⇌ NAD(+) + (S)-malate | intracellular | 1.1.1.299, 1.1.1.37, 1.1.1.38 | MetaCyc_GHQV_51_MONOMER | -
(S)-Malate:CoA ligase (ADP-forming) | CoA + ATP + (S)-malate ⇌ (S)-malyl-CoA + ADP + phosphate | intracellular | 6.2.1.9 | MetaCyc_GHQV_2527_MONOMER | -
(3S)-3-carboxy-3-hydroxypropanoyl-CoA glyoxylate-lyase (acetyl-CoA-forming) | acetyl-CoA(4-) + glyoxylate ⇌ (S)-malyl-CoA | intracellular | 4.1.3.24 | - | -
O-phospho-L-serine phosphohydrolase | H2O + O-phospho-L-serine ⇌ L-serine + phosphate | intracellular | 3.1.3.2, 3.1.3.26, 3.1.3.3, 3.1.3.8 | Psefu_4123 or MetaCyc_GHQV_4203_MONOMER | -
5,10-Methylenetetrahydrofolate:glycine hydroxymethyltransferase | (6R)-5,10-methylenetetrahydrofolate + H2O + glycine ⇌ L-serine + (6S)-5,6,7,8-tetrahydrofolate | intracellular | 2.1.2.1 | Psefu_2155 or Psefu_3733 or Psefu_4229 or Psefu_0501 or Psefu_1020 or MetaCyc_GHQV_2185_MONOMER or MetaCyc_GHQV_3806_MONOMER or MetaCyc_GHQV_4309_MONOMER | -
5,10-methylenetetrahydromethanopterin:glycine hydroxymethyltransferase | H2O + glycine + 5,10-methylenetetrahydromethanopterin(3-) ⇌ L-serine + 5,6,7,8-tetrahydromethanopterin(3-) | intracellular | 2.1.2.-, 2.1.2.1 | Psefu_2155 or Psefu_3733 or Psefu_4229 | -
L-Serine:glyoxylate aminotransferase | L-serine + glyoxylate ⇌ glycine + 3-hydroxypyruvate | intracellular | 2.6.1.45 | Psefu_2155 or Psefu_3733 or Psefu_4229 or MetaCyc_GHQV_2042_MONOMER | -
acetyl-CoA:phosphate acetyltransferase | CoA + acetyl phosphate(2-) ⇌ acetyl-CoA(4-) + phosphate | intracellular | 2.3.1.8 | Psefu_3377 or MetaCyc_GHQV_3447_MONOMER | -
Acetate:CoA ligase (AMP-forming) | diphosphate(3-) + AMP + acetyl-CoA(4-) ⇌ CoA + acetate + ATP | intracellular | 6.2.1.1 | Psefu_0952 or Psefu_2642 or MetaCyc_GHQV_978_MONOMER or MetaCyc_GHQV_2685_MONOMER | -
ATP:acetate phosphotransferase | acetyl phosphate(2-) + ADP ⇌ acetate + ATP | intracellular | 2.7.2.1, 2.7.2.15 | Psefu_3376 or MetaCyc_GHQV_3446_MONOMER | -

Genes: Psefu_0349, MetaCyc_GHQV_355_MONOMER, Psefu_3412, MetaCyc_GHQV_3482_MONOMER, Psefu_3906, MetaCyc_GHQV_2304_MONOMER, MetaCyc_GHQV_2721_MONOMER, MetaCyc_GHQV_3983_MONOMER, Psefu_3877, MetaCyc_GHQV_3954_MONOMER, Psefu_0952, Psefu_2642, MetaCyc_GHQV_978_MONOMER, MetaCyc_GHQV_2685_MONOMER, Psefu_1698, Psefu_4293, MetaCyc_GHQV_1728_MONOMER, MetaCyc_GHQV_4373_MONOMER, Psefu_2017, MetaCyc_GHQV_2047_MONOMER, Psefu_4123, MetaCyc_GHQV_4203_MONOMER, Psefu_2155, Psefu_3733, Psefu_4229, Psefu_0501, Psefu_1020, MetaCyc_GHQV_2185_MONOMER, MetaCyc_GHQV_3806_MONOMER, MetaCyc_GHQV_4309_MONOMER, Psefu_1097, MetaCyc_GHQV_3457_MONOMER, Psefu_3377, MetaCyc_GHQV_3447_MONOMER, Psefu_3376, MetaCyc_GHQV_3446_MONOMER, Psefu_1165, Psefu_4025, Psefu_2535, Psefu_1318, MetaCyc_GHQV_2572_MONOMER, Psefu_4223, MetaCyc_GHQV_4303_MONOMER, Psefu_3406, MetaCyc_GHQV_3476_MONOMER, Psefu_3407, Psefu_0667, Psefu_2740, Psefu_2823, Psefu_2491, Psefu_4193, Psefu_4194, MetaCyc_GHQV_3176_MONOMER, MetaCyc_GHQV_615_MONOMER, MetaCyc_GHQV_2042_MONOMER, MetaCyc_GHQV_3404_MONOMER, MetaCyc_GHQV_2527_MONOMER, MetaCyc_GHQV_51_MONOMER, MetaCyc_GHQV_1640_MONOMER

Subsystem: Methane metabolism